One subsystem of Path2Models BMID000000141139, a genome-scale metabolic model of Stenotrophomonas maltophilia (strain R551-3): 1 reaction and 1 gene.
The model assigns no subsystems; reactions are grouped by the KEGG pathway of their KEGG reaction, so a group may be only a fragment of its pathway. Arrows are two-way because the pipeline did not curate directions.

reaction | equation | compartment | EC | gene rule | PMID
GDPmannose:dolichyl-phosphate O-beta-D-mannosyltransferase | H(+) + GDP-alpha-D-mannose + Dolichyl phosphate ⇌ Dolichyl phosphate D-mannose + GDP(2-) | intracellular | 2.4.1.83 | Smal_3962 | -

Subsystem: N-Glycan biosynthesis